Organism: Bos taurus
Category: Metabolic
Propagated by homology from PW027506

## Description
A triglyceride (TG, triacylglycerol, TAG, or triacylglyceride) is an ester derived from glycerol and three fatty acids. Triglycerides are the main constituents of body fat in humans and other animals, as well as vegetable fat. They are also present in the blood to enable the bidirectional transference of adipose fat and blood glucose from the liver, and are a major component of human skin oils. (Wikipedia) De novo biosynthesis of triglycerides is also known as the phosphatidic acid pathway, and it is mainly associated with the liver and adipose tissue. All membrane-localized enzymes are coloured dark green in the image. First, dihydroxyacetone phosphate (or glycerone phosphate) from glycolysis is used by the cytosolic enzyme glycerol-3-phosphate dehydrogenase [NAD(+)] to synthesize sn-glycerol 3-phosphate. Second, the mitochondrial outer membrane enzyme glycerol-3-phosphate acyltransferase esterifies an acyl-group to the sn-1 position of sn-glycerol 3-phosphate to form 1-acyl-sn-glycerol 3-phosphate (lysophosphatidic acid or LPA). The next three steps are localized to the endoplasmic reticulum membrane. The enzyme 1-acyl-sn-glycerol-3-phosphate acyltransferase converts LPA into phosphatidic acid (1,2-diacyl-sn-glycerol 3-phosphate) by esterifying an acyl-group to the sn-2 position of the glycerol backbone. Next, magnesium-dependent phosphatidate phosphatase catalyzes the conversion of phosphatidic acid into diacylglycerol. Last, the enzyme diacylglycerol O-acyltransferase synthesizes triacylglycerol from diacylglycerol and a fatty acyl-CoA.

## Reactions among these elements
1. Dihydroxyacetone phosphate + NADH => Glycerol 3-phosphate + NAD; catalysed by Glycerol-3-phosphate dehydrogenase [NAD(+)], cytoplasmic (GPD1)
2. Docosanoyl-CoA + Glycerol 3-phosphate => Coenzyme A + LysoPA(22:0/0:0); catalysed by Glycerol-3-phosphate acyltransferase (GNPAT)
3. LysoPA(22:0/0:0) + Docosanoyl-CoA => Coenzyme A + PA(22:0/22:0); catalysed by 1-Acyl-sn-glycerol-3-phosphate acyltransferase (AGPAT1)
4. PA(22:0/22:0) + Water => DG(22:0/22:0/0:0) + Phosphate; catalysed by Phosphatidate phosphatase
5. DG(22:0/22:0/0:0) + Heneicosanoyl-CoA => TG(22:0/22:0/21:0) + Coenzyme A; catalysed by Diacylglycerol O-acyltransferase

## Proteins
Glycerol-3-phosphate dehydrogenase [NAD(+)], cytoplasmic (GPD1, Q5EA88)

## Metabolites
Coenzyme A; DG(22:0/22:0/0:0); Dihydroxyacetone phosphate; Docosanoyl-CoA; Glycerol 3-phosphate; Heneicosanoyl-CoA; Hydrogen Ion; LysoPA(22:0/0:0); NAD; NADH; PA(22:0/22:0); Phosphate; TG(22:0/22:0/21:0); Water

Pathway: De Novo Triacylglycerol Biosynthesis TG(22:0/22:0/21:0) (PW160201)